Degradation of aromatic compounds - Halobaculum magnesiiphilum
KEGG pathway hmp01220
Organism: Halobaculum magnesiiphilum (Prokaryotes > Archaea > Methanobacteriota > Halobaculum)
Genes are placed on KEGG's reference pathway by orthology. The organism may not use every step.
Class: Pathway map

Reactions
- Catechol => 2-Hydroxymuconate semialdehyde. Catechol + Oxygen <=> 2-Hydroxymuconate semialdehyde (R00816, EC 1.13.11.2). Catalysed by catechol 2,3-dioxygenase: K6T50_00110, K6T50_15805.
- 2-Hydroxy-2,4-pentadienoate => 4-Hydroxy-2-oxopentanoate. 2-Hydroxy-2,4-pentadienoate + H2O <=> 4-Hydroxy-2-oxopentanoate (R02601, EC 4.2.1.80). Catalysed by 2-keto-4-pentenoate hydratase: K6T50_05250.
- 4-Methylcatechol => 2-Hydroxy-5-methyl-cis,cis-muconic semialdehyde. 4-Methylcatechol + Oxygen <=> 2-Hydroxy-5-methyl-cis,cis-muconic semialdehyde (R05295, EC 1.13.11.2). Catalysed by catechol 2,3-dioxygenase: K6T50_00110, K6T50_15805.
- 2,3-Dihydroxytoluene => 2-Hydroxy-6-keto-2,4-heptadienoate. 2,3-Dihydroxytoluene + Oxygen <=> 2-Hydroxy-6-keto-2,4-heptadienoate (R04089, EC 1.13.11.2). Catalysed by catechol 2,3-dioxygenase: K6T50_00110, K6T50_15805.
- 3-Vinylcatechol => 2-Hydroxy-6-oxoocta-2,4,7-trienoate. 3-Vinylcatechol + Oxygen <=> 2-Hydroxy-6-oxoocta-2,4,7-trienoate (R05404, EC 1.13.11.2). Catalysed by catechol 2,3-dioxygenase: K6T50_00110, K6T50_15805.
- 1-Hydroxymethylnaphthalene => 1-Naphthaldehyde. 1-Hydroxymethylnaphthalene + NAD+ <=> 1-Naphthaldehyde + NADH + H+ (R06917, EC 1.1.1.1). Catalysed by alcohol dehydrogenase, propanol-preferring: K6T50_00010, K6T50_11410.
- (2-Naphthyl)methanol => 2-Naphthaldehyde. (2-Naphthyl)methanol + NAD+ <=> 2-Naphthaldehyde + NADH + H+ (R06927, EC 1.1.1.1). Catalysed by alcohol dehydrogenase, propanol-preferring: K6T50_00010, K6T50_11410.
